One subsystem of faecalibacterium_taiwanense (brovolia/bacmodel), a genome-scale metabolic model of Faecalibacterium taiwanense: 13 reactions and 3 genes.

1. Adenosine aminohydrolase, EC 3.5.4.4
   H2O + H+ + Adenosine -> NH3 + Inosine  (cytosol)

2. inosine:phosphate alpha-D-ribosyltransferase, EC 2.4.2.1
   Phosphate + Inosine <-> Ribose 1-phosphate + HYXN  (cytosol)
   Genes: scaffold2_size492260_137 or scaffold2_size492260_248

3. Deoxyinosine:orthophosphate ribosyltransferase, EC 2.4.2.2, 2.4.2.4
   Phosphate + Deoxyinosine <-> HYXN + deoxyribose-1-phosphate  (cytosol)
   Genes: scaffold2_size492260_137 or scaffold2_size492260_248 or scaffold2_size492260_254

4. Deoxyguanosine:orthophosphate ribosyltransferase, EC 2.4.2.2, 2.4.2.4
   Phosphate + Deoxyguanosine <-> Guanine + deoxyribose-1-phosphate  (cytosol)
   Genes: scaffold2_size492260_137 or scaffold2_size492260_248 or scaffold2_size492260_254

5. guanosine:phosphate alpha-D-ribosyltransferase, EC 2.4.2.1
   Phosphate + Guanosine <-> Ribose 1-phosphate + Guanine  (cytosol)
   Genes: scaffold2_size492260_137 or scaffold2_size492260_248

6. Adenosine:phosphate alpha-D-ribosyltransferase, EC 2.4.2.1
   Phosphate + Adenosine <-> Adenine + Ribose 1-phosphate  (cytosol)
   Genes: scaffold2_size492260_137 or scaffold2_size492260_248

7. Deoxyadenosine:orthophosphate ribosyltransferase, EC 2.4.2.1
   Phosphate + Deoxyadenosine <-> Adenine + deoxyribose-1-phosphate  (cytosol)
   Genes: scaffold2_size492260_137 or scaffold2_size492260_248

8. deoxyuridine:orthophosphate 2-deoxy-D-ribosyltransferase, EC 2.4.2.2, 2.4.2.4
   Phosphate + Deoxyuridine <-> Uracil + deoxyribose-1-phosphate  (cytosol)
   Genes: scaffold2_size492260_137 or scaffold2_size492260_248 or scaffold2_size492260_254

9. purine-nucleoside:phosphate ribosyltransferase, EC 2.4.2.1
   Phosphate + Nebularine <-> Ribose 1-phosphate + Purine  (cytosol)
   Genes: scaffold2_size492260_137 or scaffold2_size492260_248

10. N-Ribosylnicotinamide:orthophosphate ribosyltransferase, EC 2.4.2.1
   Phosphate + N-Ribosylnicotinamide -> H+ + Ribose 1-phosphate + Nicotinamide  (cytosol)
   Genes: scaffold2_size492260_137 or scaffold2_size492260_248

11. Nicotinate D-ribonucleoside:orthophosphate ribosyltransferase, EC 2.4.2.1
   Phosphate + Nicotinate D-ribonucleoside -> H+ + Ribose 1-phosphate + Niacin  (cytosol)
   Genes: scaffold2_size492260_137 or scaffold2_size492260_248

12. Xanthosine:orthophosphate ribosyltransferase, EC 2.4.2.1
   Phosphate + Xanthosine -> Ribose 1-phosphate + XAN  (cytosol)
   Genes: scaffold2_size492260_137 or scaffold2_size492260_248

13. Deoxyadenosine aminohydrolase, EC 3.5.4.4
   H2O + H+ + Deoxyadenosine -> NH3 + Deoxyinosine  (cytosol)

Subsystem: purine deoxyribonucleosides degradation I